F_prausnitzii_A2165 (cumbof/muODE): L-tyrosine degradation V (Stickland reaction)
Organism: an organism or community that the file does not name
15 reactions and 4 genes.

- L-Tyrosine + 4-methylthio 2-oxobutyrate ⇌ L-Methionine + p-hydroxyphenylpyruvate in the cytosol. methionine aminotransferase (EC 2.6.1.1, 2.6.1.57, 2.6.1.5, 2.6.1.27), encoded by CP022479_1_1022 or CP022479_1_1476 or CP022479_1_209.
- L-Glutamate + 4-methylthio 2-oxobutyrate ⇌ 2-Oxoglutarate + L-Methionine in the cytosol. 2-keto-4-methylthiobutyrate transamination (EC 2.6.1.1, 2.6.1.57, 2.6.1.27), encoded by CP022479_1_1022 or CP022479_1_1476 or CP022479_1_209.
- 2-Oxoglutarate + L-Aspartate ⇌ L-Glutamate + Oxaloacetate in the cytosol. L-Aspartate:2-oxoglutarate aminotransferase (EC 2.6.1.1, 2.6.1.57, 2.6.1.27), encoded by CP022479_1_1022 or CP022479_1_1476 or CP022479_1_209.
- 2-Oxoglutarate + L-Tryptophan ⇌ L-Glutamate + Indolepyruvate in the cytosol. L-Tryptophan:2-oxoglutarate aminotransferase (EC 2.6.1.1, 2.6.1.57, 2.6.1.27), encoded by CP022479_1_1022 or CP022479_1_1476 or CP022479_1_209.
- 2-Oxoglutarate + L-Phenylalanine ⇌ L-Glutamate + Phenylpyruvate in the cytosol. L-Phenylalanine:2-oxoglutarate aminotransferase (EC 2.6.1.1, 2.6.1.57, 2.6.1.27), encoded by CP022479_1_1022 or CP022479_1_1476 or CP022479_1_209.
- 2-Oxoglutarate + L-Tyrosine ⇌ L-Glutamate + p-hydroxyphenylpyruvate in the cytosol. L-Tyrosine:2-oxoglutarate aminotransferase (EC 2.6.1.1, 2.6.1.57, 2.6.1.27), encoded by CP022479_1_1022 or CP022479_1_1476 or CP022479_1_209.
- 2-Oxoglutarate + L-Cysteine ⇌ L-Glutamate + Mercaptopyruvate in the cytosol. L-Cysteine:2-oxoglutarate aminotransferase (EC 2.6.1.1, 2.6.1.57, 2.6.1.27), encoded by CP022479_1_1022 or CP022479_1_1476 or CP022479_1_209.
- 2-Oxoglutarate + L-Cysteate ⇌ L-Glutamate + 3-Sulfopyruvate in the cytosol. L-Cysteate:2-oxoglutarate aminotransferase (EC 2.6.1.1, 2.6.1.57, 2.6.1.27), encoded by CP022479_1_1022 or CP022479_1_1476 or CP022479_1_209.
- 2-Oxoglutarate + 3-Sulfinoalanine ⇌ L-Glutamate + 3-Sulfinopyruvate in the cytosol. 3-Sulfino-L-alanine:2-oxoglutarate aminotransferase (EC 2.6.1.1, 2.6.1.57, 2.6.1.27), encoded by CP022479_1_1022 or CP022479_1_1476 or CP022479_1_209.
- 2-Oxoglutarate + 5-Hydroxy-L-tryptophan ⇌ L-Glutamate + 5-Hydroxyindolepyruvate in the cytosol. 5-Hydroxy-L-tryptophan:2-oxoglutarate aminotransferase (EC 2.6.1.1, 2.6.1.57, 2.6.1.27), encoded by CP022479_1_1022 or CP022479_1_1476 or CP022479_1_209.
- 2-Oxoglutarate + (2S,4R)-2-amino-4-hydroxypentanedioate ⇌ L-Glutamate + (2R)-2-hydroxy-4-oxopentanedioate in the cytosol. L-erythro-4-Hydroxyglutamate:2-oxoglutarate aminotransferase (EC 2.6.1.1, 2.6.1.57, 2.6.1.27), encoded by CP022479_1_1022 or CP022479_1_1476 or CP022479_1_209.
- Oxaloacetate + Pretyrosine ⇌ L-Aspartate + Prephenate in the cytosol. L-arogenate:2-oxoglutarate aminotransferase (EC 2.6.1.1, 2.6.1.57, 2.6.1.27), encoded by CP022479_1_1022 or CP022479_1_1476 or CP022479_1_209.
- ETF-Reduced + (E)-Cinnamate → H+ + ETF-Oxidized + Phenylpropanoate in the cytosol. 3-(aryl)acrylate reductase (EC 1.3.8.15), encoded by CP022479_1_352.
- ETF-Reduced + (2E)-3-(1H-indol-3-yl)prop-2-enoate → H+ + ETF-Oxidized + 3-(1H-indol-3-yl)propanoate in the cytosol. 3-(aryl)acrylate reductase (EC 1.3.8.15), encoded by CP022479_1_352.
- ETF-Reduced + 4-Coumarate → H+ + ETF-Oxidized + Phloretate in the cytosol. 3-(aryl)acrylate reductase (EC 1.3.8.15), encoded by CP022479_1_352.